reconC (resendislab/Modeling_Heterogeneity_Cancer_Metabolism_MICOM): Nucleotide interconversion
Organism: Homo sapiens
31 reactions and 27 genes.

1. deoxyguanylate kinase (dGMP:ATP) (DGK1), EC 2.7.4.12, 2.7.4.13, 2.7.4.8
   ATP(4-) + dGMP(2-) <-> ADP(3-) + dGDP(2-)  (cytoplasm)
   Genes: GUK1 [HGNC:4693]

2. adenylate kinase (ADK1), EC 2.7.4.3
   ATP(4-) + AMP(2-) <-> 2 ADP(3-)  (cytoplasm)
   Genes: AK7 [HGNC:20091] or AK1 [HGNC:361] or AK2 [HGNC:362] or AK5 [HGNC:365]

3. adentylate kinase (GTP) (ADK3), EC 2.7.4.10, 2.7.4.4
   AMP(2-) + GTP(4-) <-> ADP(3-) + GDP(3-)  (cytoplasm)
   Genes: AK5 [HGNC:365]
   Evidence: PMID 9434148

4. guanylate kinase (GMP:ATP) (GK1), EC 2.7.4.8
   ATP(4-) + GMP(2-) <-> ADP(3-) + GDP(3-)  (cytoplasm)
   Genes: GUK1 [HGNC:4693]

5. nucleoside-diphosphate kinase (ATP:GDP) (NDPK1), EC 2.7.4.6
   ATP(4-) + GDP(3-) <-> ADP(3-) + GTP(4-)  (cytoplasm)
   Genes: NME7 [HGNC:20461] or NME6 [HGNC:20567] or (NME1 [HGNC:7849] and NME2 [HGNC:7850]) or NME3 [HGNC:7851]

6. nucleoside-diphosphate kinase (ATP:dIDP) (NDPK10), EC 2.7.4.6
   ATP(4-) + 2'-deoxyinosine-5'-diphosphate <-> ADP(3-) + dITP(4-)  (cytoplasm)
   Genes: NME7 [HGNC:20461] or NME6 [HGNC:20567] or (NME1 [HGNC:7849] and NME2 [HGNC:7850]) or NME3 [HGNC:7851]
   Evidence: PMID 7050910
   Note: Many nucleoside diphosphates (eight described) can act as acceptors. While many ribo- and deoxyribonucleoside triphosphates can act as donors, only ATP is chosen as a donor to minimize the number of total reactions.

7. nucleoside-diphosphate kinase (ATP:dTDP) (NDPK4), EC 2.7.4.6
   ATP(4-) + dTDP(3-) <-> ADP(3-) + dTTP(4-)  (cytoplasm)
   Genes: NME7 [HGNC:20461] or NME6 [HGNC:20567] or (NME1 [HGNC:7849] and NME2 [HGNC:7850]) or NME3 [HGNC:7851]

8. Nucleoside-diphosphate kinase (ATP:dADP) (NDPK8), EC 2.7.4.6
   ATP(4-) + dADP(3-) <-> ADP(3-) + dATP(4-)  (cytoplasm)
   Genes: NME7 [HGNC:20461] or NME6 [HGNC:20567] or (NME1 [HGNC:7849] and NME2 [HGNC:7850]) or NME3 [HGNC:7851]

9. nucleoside-diphosphate kinase (ATP:IDP) (NDPK9), EC 2.7.4.6
   ATP(4-) + IDP(3-) <-> ADP(3-) + ITP(3-)  (cytoplasm)
   Genes: NME7 [HGNC:20461] or NME6 [HGNC:20567] or (NME1 [HGNC:7849] and NME2 [HGNC:7850]) or NME3 [HGNC:7851]

10. ribonucleoside-diphosphate reductase (ADP) (RNDR1), EC 1.7.14.1
   ADP(3-) + thioredoxin -> H2O + dADP(3-) + thioredoxin disulfide  (cytoplasm)
   Genes: (RRM1 [HGNC:10451] and RRM2 [HGNC:10452]) or RRM2B [HGNC:17296]
   Evidence: PMID 14729598

11. adenylate kinase (d form) (ADKd), EC 2.7.4.3
   dAMP(2-) + dATP(4-) <-> 2 dADP(3-)  (cytoplasm)
   Genes: AK5 [HGNC:365]
   Evidence: PMID 10215863
   Note: Inorganic triphosphate can also act as donor This form was added for Staph based on KEGG evidence (SAB)

12. ATP:AMP phosphotransferase Purine metabolism EC:2.7.4.11 (r0345)
   ATP(4-) + dAMP(2-) <-> ADP(3-) + dADP(3-)  (cytoplasm)
   Genes: AK7 [HGNC:20091] or AK1 [HGNC:361] or AK2 [HGNC:362] or AK4 [HGNC:363] or AK5 [HGNC:365]
   Evidence: PMID 11768308

13. UMP kinase (UMPK), EC 2.7.4.14, 2.7.4.22, 2.7.4.4
   ATP(4-) + UMP(2-) <-> ADP(3-) + UDP(3-)  (cytoplasm)
   Genes: CMPK1 [HGNC:18170]

14. UMP kinase (GTP) (UMPK4), EC 2.7.4.14
   GTP(4-) + UMP(2-) <-> UDP(3-) + GDP(3-)  (cytoplasm)
   Genes: CMPK1 [HGNC:18170]
   Evidence: PMID 10462544, 11912132

15. thioredoxin reductase (NADPH) (TRDR), EC 1.8.1.9
   H+ + NADPH(4-) + thioredoxin disulfide -> NADP(3-) + thioredoxin  (cytoplasm)
   Genes: TXNRD1 [HGNC:12437]
   Evidence: PMID 8577704, 8999974

16. 2-Deoxyadenosine 5-diphosphate:oxidized-thioredoxin 2-oxidoreductase Purine metabolism EC:1.17.4.1 (r0472)
   H2O + dGTP + thioredoxin disulfide <-> GTP(4-) + thioredoxin  (cytoplasm)
   Genes: RRM1 [HGNC:10451] and RRM2 [HGNC:10452] and RRM2B [HGNC:17296]
   Evidence: PMID 6121703, 8074691

17. adenylosuccinate synthase (ADSS), EC 6.3.4.4
   L-aspartate(1-) + GTP(4-) + IMP(2-) -> 2 H+ + phosphate + GDP(3-) + N(6)-(1,2-dicarboxylatoethyl)-AMP(4-)  (cytoplasm)
   Genes: ADSS1 [HGNC:20093] or ADSS2 [HGNC:292]
   Evidence: PMID 1592113

18. adenylosuccinate lyase (ADSL1), EC 4.3.2.2
   N(6)-(1,2-dicarboxylatoethyl)-AMP(4-) -> AMP(2-) + fumarate(2-)  (cytoplasm)
   Genes: ADSL [HGNC:291]
   Evidence: PMID 1302001, 2004782

19. 2-Deoxyadenosine 5-diphosphate:oxidized-thioredoxin 2-oxidoreductase Purine metabolism EC:1.17.4.1 (r0474)
   H2O + dCTP + thioredoxin disulfide <-> CTP(4-) + thioredoxin  (cytoplasm)
   Genes: RRM1 [HGNC:10451] and RRM2 [HGNC:10452] and RRM2B [HGNC:17296]
   Evidence: PMID 6121703, 8074691

20. 2-Deoxyadenosine 5-diphosphate:oxidized-thioredoxin 2-oxidoreductase Purine metabolism EC:1.17.4.1 (r0475)
   H2O + dUTP + thioredoxin disulfide <-> UTP(4-) + thioredoxin  (cytoplasm)
   Genes: RRM1 [HGNC:10451] and RRM2 [HGNC:10452] and RRM2B [HGNC:17296]
   Evidence: PMID 6121703, 8074691

21. CTP synthase (NH3) (CTPS1), EC 6.3.4.2
   ammonium + ATP(4-) + UTP(4-) -> ADP(3-) + 2 H+ + phosphate + CTP(4-)  (cytoplasm)
   Genes: CTPS1 [HGNC:2519] or CTPS2 [HGNC:2520]

22. deoxyguanylate kinase (dGMP:dATP) (mitochondrial) (DGK2m), EC 2.7.4.8
   dATP(4-) + dGMP(2-) <-> dADP(3-) + dGDP(2-)  (mitochondrion)
   Note: Added EC- JLR IT

23. IMP dehydrogenase (IMPD), EC 1.1.1.205
   H2O + NAD(1-) + IMP(2-) -> H+ + NADH(2-) + 5'-xanthylate(2-)  (cytoplasm)
   Genes: IMPDH1 [HGNC:6052] or IMPDH2 [HGNC:6053]
   Evidence: PMID 16464785

24. GMP synthase (GMPS2), EC 6.3.5.2
   H2O + ATP(4-) + L-glutamine + 5'-xanthylate(2-) -> 2 H+ + L-glutamate(1-) + AMP(2-) + diphosphate(3-) + GMP(2-)  (cytoplasm)
   Genes: GMPS [HGNC:4378]

25. nucleoside-diphosphate kinase (ATP:dIDP), nuclear (NDPK10n), EC 2.7.4.6
   ATP(4-) + 2'-deoxyinosine-5'-diphosphate <-> ADP(3-) + dITP(4-)  (nucleus)
   Genes: NME1 [HGNC:7849] and NME2 [HGNC:7850]
   Evidence: PMID 7050910
   Note: Many nucleoside diphosphates (eight described) can act as acceptors. While many ribo- and deoxyribonucleoside triphosphates can act as donors, only ATP is chosen as a donor to minimize the number of total reactions. . Presence in the nucleus

26. nucleoside-diphosphate kinase (ATP:dTDP), nuclear (NDPK4n), EC 2.7.4.6
   ATP(4-) + dTDP(3-) <-> ADP(3-) + dTTP(4-)  (nucleus)
   Genes: NME1 [HGNC:7849] and NME2 [HGNC:7850]
   Evidence: PMID 7050910
   Note: Many nucleoside diphosphates (eight described) can act as acceptors. While many ribo- and deoxyribonucleoside triphosphates can act as donors, only ATP is chosen as a donor to minimize the number of total reactions.. Presence in the nucleus

27. nucleoside-diphosphate kinase (ATP:IDP), nuclear (NDPK9n), EC 2.7.4.6
   ATP(4-) + IDP(3-) <-> ADP(3-) + ITP(3-)  (nucleus)
   Genes: NME1 [HGNC:7849] and NME2 [HGNC:7850]

28. thymidylate synthase (TMDS), EC 2.1.1.45
   dUMP(2-) + (6R)-5,10-methylenetetrahydrofolate(2-) -> dihydrofolate(2-) + dTMP(2-)  (cytoplasm)
   Genes: TYMS [HGNC:12441]
   Evidence: PMID 14967037, 2243092

29. dTMP kinase (DTMPK), EC 2.7.4.12, 2.7.4.13, 2.7.4.9
   ATP(4-) + dTMP(2-) -> ADP(3-) + dTDP(3-)  (cytoplasm)
   Genes: DTYMK [HGNC:3061]

30. uridylate kinase (dUMP), mitochondrial (URIDK2m), EC 2.7.4.13, 2.7.4.4, 2.7.4.9
   ATP(4-) + dUMP(2-) <-> ADP(3-) + dUDP(3-)  (mitochondrion)
   Genes: DTYMK [HGNC:3061]
   Evidence: PMID 17999954

31. nucleoside-diphosphate kinase (ATP:dUDP), mitochondrial (NDPK6m), EC 2.7.4.6
   ATP(4-) + dUDP(3-) <-> ADP(3-) + dUTP  (mitochondrion)
   Genes: NME6 [HGNC:20567] or NME4 [HGNC:7852]
   Evidence: PMID 9099850
   Note: Many nucleoside diphosphates (eight described) can act as acceptors. While many ribo- and deoxyribonucleoside triphosphates can act as donors, only ATP is chosen as a donor to minimize the number of total reactions.

Genes: AK7, AK1, AK2, AK5, ADSL, ADSS1, ADSS2, CTPS1, CTPS2, GUK1, DTYMK, GMPS, IMPDH1, IMPDH2, NME7, NME6, NME1, NME2, NME3, NME4, RRM1, RRM2, RRM2B, TYMS, TXNRD1, CMPK1, AK4